One subsystem of AGORA2 Bacillus cereus m1293, a genome-scale metabolic model of Bacillus cereus m1293, version 2.01: 3 reactions and 8 genes.

1. 4-oxalocrotonate tautomerase, EC 5.3.2.6
   2-Hydroxymuconate ⇌ 4-Oxalocrotonate  (cytosol)
   Genes: BCERE0001_RS25960 or WP_001121637.1 or BCERE0001_RS09610 or BCERE0001_RS15680 or BCERE0001_RS08900 or WP_001128292.1

2. 1,2-dihydrodihydroxybenzoate dehydrogenase, EC 1.3.1.25
   cis-1,2-dihydroxycyclohexa-3,5-diene-1-carboxylate + NAD+ → Catechol + CO2 + H+ + NADH  (cytosol)
   Genes: WP_001048422.1

3. 4-carboxymuconolactone decarboxylase, EC 4.1.1.44
   2-Carboxy-2,5-dihydro-5-oxofuran-2-acetate + H+ → 5-Oxo-4,5-dihydrofuran-2-acetate + CO2  (cytosol)
   Genes: WP_000536685.1

Genes: BCERE0001_RS25960, WP_001121637.1, BCERE0001_RS09610, BCERE0001_RS15680, BCERE0001_RS08900, WP_001128292.1, WP_001048422.1, WP_000536685.1

Subsystem: Benzoate degradation